Luo2022 - iLJ1162-genome-scale metabolic network Shewanella oneidensis MR-1 (matthew169169/aivc): Thiamine metabolism
Organism: Shewanella oneidensis MR-1
6 reactions and 4 genes.
The model file names no subsystems; reactions are grouped by the subsystem or pathway that their identifiers have in BiGG, VMH, KEGG or MetaCyc, so a group may be only a fragment of its pathway.

- Pyruvate + H+ + Glyceraldehyde3-phosphate => CO2 + 1-deoxy-D-xylulose5-phosphate in the cytosol. 1-Deoxy-D-xylulose-5-phosphate pyruvate-lyase (carboxylating) (EC 2.2.1.7), encoded by G_SO_1525.
- ATP + Thiamine phosphate => ADP + TPP in the cytosol. ATP:thiamin-phosphate phosphotransferase (EC 2.7.4.16), encoded by G_SO_3464.
- ADP + TPP => ATP + Thiamine phosphate in the cytosol. ATP_thiamin_phosphate_phosphotransferase_c0 (reversible) (EC 2.7.4.16), encoded by G_SO_3464.
- H2O + Thiamine phosphate => Phosphate + H+ + Thiamin in the cytosol. thiamin phosphatase, extracellular (EC 3.1.3.2), encoded by G_SO_0591.
- PPi + Thiamine phosphate => H+ + 4-Methyl-5--2-phosphoethyl-thiazole + 4-Amino-2-methyl-5-diphosphomethylpyrimidine in the cytosol. 2_methyl_4_amino_5_hydroxymethylpyrimidine_diphosphate_4_methyl_5_2_phosphoethyl_thiazole_2_methyl_4_aminopyridine_5_methenyltransferase_c0 (reversible) (EC 2.5.1.3), encoded by G_SO_2444.
- H+ + 4-Methyl-5--2-phosphoethyl-thiazole + 4-Amino-2-methyl-5-diphosphomethylpyrimidine => PPi + Thiamine phosphate in the cytosol. 2 methyl 4 amino 5 hydroxymethylpyrimidine diphosphate 4 methyl 5 2 phosphoethyl thiazole 2 methyl 4 aminopyridine 5 methenyltransferase (EC 2.5.1.3), encoded by G_SO_2444.

Genes: G_SO_3464, G_SO_0591, G_SO_2444, G_SO_1525